A KEGG organism pathway
Organism: Rickettsia rickettsii Arizona (Prokaryotes > Bacteria > Alphaproteobacteria > Rickettsia)
The steps and any description are KEGG's general ones. This genome's genes are matched to them by orthology.

Reactions:
1D-myo-Inositol 3-phosphate => myo-Inositol. 1D-myo-Inositol 3-phosphate + H2O <=> myo-Inositol + Orthophosphate (R01187, EC 3.1.3.25). Catalysed by myo-inositol-1(or 4)-monophosphatase: RPO_01830.
Inositol 1-phosphate => myo-Inositol. Inositol 1-phosphate + H2O <=> myo-Inositol + Orthophosphate (R01185, EC 3.1.3.25). Catalysed by myo-inositol-1(or 4)-monophosphatase: RPO_01830.
myo-Inositol 4-phosphate => myo-Inositol. myo-Inositol 4-phosphate + H2O <=> myo-Inositol + Orthophosphate (R01186, EC 3.1.3.25). Catalysed by myo-inositol-1(or 4)-monophosphatase: RPO_01830.

The pathway described above: Inositol phosphate metabolism - Rickettsia rickettsii Arizona
KEGG pathway rra00562
Class: Metabolism > Carbohydrate metabolism
